Lactobacillus sakei strain FAM18311 (Tjmoutinho/Lactobacillus): Glutathione metabolism
Organism: Latilactobacillus sakei
4 reactions and 3 genes.
The model file names no subsystems; reactions are grouped by the subsystem or pathway that their identifiers have in BiGG, VMH, KEGG or MetaCyc, so a group may be only a fragment of its pathway.

1. L-cysteinylglycine dipeptidase, EC 3.4.11.1, 3.4.11.2, 3.4.11.23
   H2O + Cys-Gly <-> Glycine + L-Cysteine  (cytosol)
   Genes: 1599__SBML_DOT8SBML_DOT__peg_._1592

2. L-Glutamate:L-cysteine gamma-ligase (ADP-forming), EC 6.3.2.2
   ATP + L-Glutamate + L-Cysteine -> ADP + Phosphate + H+ + gamma-Glutamylcysteine  (cytosol)
   Genes: 1599__SBML_DOT8SBML_DOT__peg_._832

3. glutathione gamma-glutamylaminopeptidase, EC 2.3.2.2, 3.4.19.13
   L-Glutamate + Cys-Gly -> H2O + GSH  (cytosol)

4. Thiosulfate:thiol sulfurtransferase, EC 2.8.1.3
   2 GSH + H2S2O3 <-> H+ + Sulfite + Oxidized glutathione + H2S  (cytosol)
   Genes: 1599__SBML_DOT8SBML_DOT__peg_._782

Genes: 1599__SBML_DOT8SBML_DOT__peg_._832, 1599__SBML_DOT8SBML_DOT__peg_._1592, 1599__SBML_DOT8SBML_DOT__peg_._782